One subsystem of blankName (saracardoso/Metabolic_Models), a genome-scale metabolic model of Homo sapiens: 112 reactions and 8 genes.

reaction | equation | compartment | EC | gene rule | PMID
MAR00161 | CoA + O-butanoylcarnitine => butyryl-CoA + L-carnitine | mitochondria | 2.3.1.7 | CRAT or CPT2 | 12133002, 4475632, 5810070 Closed in the default model.
MAR00160 | L-carnitine [cytosol] + O-butanoylcarnitine [mitochondria] <=> L-carnitine [mitochondria] + O-butanoylcarnitine [cytosol] | several | - | SLC25A20 | 14598172, 18406340, 6361812, 8132483, 1735445, 1988962, 2351134, 2355017, 7892212
MAR00162 | L-carnitine [mitochondria] + L-octanoylcarnitine [cytosol] <=> L-carnitine [cytosol] + L-octanoylcarnitine [mitochondria] | several | - | SLC25A20 | 14598172, 18406340, 6361812, 8132483, 1735445, 1988962, 2351134, 2355017, 7892212
MAR02596 | L-carnitine [cytosol] + O-propanoylcarnitine [mitochondria] <=> L-carnitine [mitochondria] + O-propanoylcarnitine [cytosol] | several | - | SLC25A20 or SLC25A29 | 14598172, 18406340, 6361812, 8132483, 1735445, 1988962, 2351134, 2355017, 7892212
MAR00163 | CoA + L-octanoylcarnitine <=> L-carnitine + octanoyl-CoA | mitochondria | 2.3.1.137 | CROT | 1735445, 1988962, 2355017, 6361812, 7892212
MAR02592 | L-carnitine [mitochondria] + O-acetylcarnitine [cytosol] => L-carnitine [cytosol] + O-acetylcarnitine [mitochondria] | several | - | SLC25A20 or SLC25A29 | 14598172, 18406340, 6361812, 8132483, 1735445, 1988962, 2351134, 2355017, 7892212
MAR02603 | dodecanoylcarnitine [mitochondria] + L-carnitine [cytosol] => dodecanoylcarnitine [cytosol] + L-carnitine [mitochondria] | several | - | SLC22A9 or SLC22A1 or SLC25A20 or SLC25A29 or SLC22A4 | - Closed in the default model.
MAR02598 | CoA + O-propanoylcarnitine <=> L-carnitine + propanoyl-CoA | mitochondria | 2.3.1.7 | CRAT or CPT2 | 12133002, 4475632, 5810070
MAR02600 | L-carnitine [mitochondria] + malonyl-carnitin [cytosol] => L-carnitine [cytosol] + malonyl-carnitin [mitochondria] | several | - | SLC22A9 or SLC22A1 or SLC25A20 or SLC25A29 or SLC22A4 | 14598172, 18406340, 6361812, 8132483, 1735445, 1988962, 2351134, 2355017, 7892212 Closed in the default model.
MAR02606 | L-carnitine [cytosol] + tridecanoylcarnitine [mitochondria] => L-carnitine [mitochondria] + tridecanoylcarnitine [cytosol] | several | - | SLC22A9 or SLC22A1 or SLC25A20 or SLC25A29 or SLC22A4 | - Closed in the default model.
MAR02612 | L-carnitine [cytosol] + tetradecenoylcarnitine(5) [mitochondria] <=> L-carnitine [mitochondria] + tetradecenoylcarnitine(5) [cytosol] | several | - | SLC22A9 or SLC22A1 or SLC25A20 or SLC25A29 or SLC22A4 | -
MAR02613 | (9E)-tetradecenoyl-CoA + L-carnitine => CoA + tetradecenoylcarnitine(5) | mitochondria | 2.3.1.7 | CRAT or CPT2 | - Closed in the default model.
MAR02618 | (7Z)-tetradecenoyl-CoA + L-carnitine => CoA + tetradecenoylcarnitine(7) | mitochondria | 2.3.1.7 | CRAT or CPT2 | - Closed in the default model.
MAR02616 | L-carnitine [cytosol] + tetradecenoylcarnitine(7) [mitochondria] => L-carnitine [mitochondria] + tetradecenoylcarnitine(7) [cytosol] | several | - | SLC22A9 or SLC22A1 or SLC25A20 or SLC25A29 or SLC22A4 | - Closed in the default model.
MAR02622 | 5-tetradecenoyl-CoA + L-carnitine => CoA + tetradecenoylcarnitine(9) | mitochondria | 2.3.1.7 | CRAT or CPT2 | - Closed in the default model.
MAR02621 | L-carnitine [cytosol] + tetradecenoylcarnitine(9) [mitochondria] => L-carnitine [mitochondria] + tetradecenoylcarnitine(9) [cytosol] | several | - | SLC22A9 or SLC22A1 or SLC25A20 or SLC25A29 or SLC22A4 | - Closed in the default model.
MAR02625 | CoA + pentadecanoylcarnitine <=> L-carnitine + pentadecanoyl-CoA | mitochondria | 2.3.1.7 | CRAT or CPT2 | -
MAR02629 | L-carnitine [cytosol] + L-palmitoylcarnitine [mitochondria] <=> L-carnitine [mitochondria] + L-palmitoylcarnitine [cytosol] | several | - | SLC22A9 or SLC22A1 or SLC25A20 or SLC25A29 or SLC22A4 | 14598172, 18406340, 6361812, 8132483, 1735445, 1988962, 2351134, 2355017, 7892212, 9399886
MAR02635 | 7-hexadecenoyl-CoA + L-carnitine => CoA + hexadecenoylcarnitine(9) | mitochondria | 2.3.1.7 | CRAT or CPT2 | - Closed in the default model.
MAR02634 | hexadecenoylcarnitine(9) [mitochondria] + L-carnitine [cytosol] => hexadecenoylcarnitine(9) [cytosol] + L-carnitine [mitochondria] | several | - | SLC22A9 or SLC22A1 or SLC25A20 or SLC25A29 or SLC22A4 | - Closed in the default model.
MAR02640 | CoA + palmitoleoyl-carnitine <=> L-carnitine + palmitoleoyl-CoA | mitochondria | 2.3.1.7 | CRAT or CPT2 | 1735445, 1988962, 2355017, 6361812, 7892212
MAR02646 | CoA + heptadecanoylcarnitine <=> heptadecanoyl-CoA + L-carnitine | mitochondria | 2.3.1.7 | CRAT or CPT2 | -
MAR02650 | (10Z)-heptadecenoyl-CoA + L-carnitine => CoA + heptadecenoylcarnitine(7) | mitochondria | 2.3.1.7 | CRAT or CPT2 | - Closed in the default model.
MAR02649 | heptadecenoylcarnitine(7) [mitochondria] + L-carnitine [cytosol] => heptadecenoylcarnitine(7) [cytosol] + L-carnitine [mitochondria] | several | - | SLC22A9 or SLC22A1 or SLC25A20 or SLC25A29 or SLC22A4 | - Closed in the default model.
MAR02653 | 9-heptadecenoyl-CoA + L-carnitine => CoA + heptadecenoylcarnitine(8) | mitochondria | 2.3.1.7 | CRAT or CPT2 | - Closed in the default model.
MAR02652 | heptadecenoylcarnitine(8) [mitochondria] + L-carnitine [cytosol] => heptadecenoylcarnitine(8) [cytosol] + L-carnitine [mitochondria] | several | - | SLC22A9 or SLC22A1 or SLC25A20 or SLC25A29 or SLC22A4 | - Closed in the default model.
MAR02655 | L-carnitine [cytosol] + stearoylcarnitine [mitochondria] <=> L-carnitine [mitochondria] + stearoylcarnitine [cytosol] | several | - | SLC22A9 or SLC22A1 or SLC25A20 or SLC25A29 or SLC22A4 | -
MAR02659 | (13Z)-octadecenoyl-CoA + L-carnitine => CoA + octadecenoylcarnitine(5) | mitochondria | 2.3.1.7 | CRAT or CPT2 | - Closed in the default model.
MAR02658 | L-carnitine [cytosol] + octadecenoylcarnitine(5) [mitochondria] => L-carnitine [mitochondria] + octadecenoylcarnitine(5) [cytosol] | several | - | SLC22A9 or SLC22A1 or SLC25A20 or SLC25A29 or SLC22A4 | - Closed in the default model.
MAR02667 | (9E)-octadecenoylcarnitine [cytosol] + L-carnitine [mitochondria] => (9E)-octadecenoylcarnitine [mitochondria] + L-carnitine [cytosol] | several | - | SLC22A9 or SLC22A1 or SLC25A20 or SLC25A29 or SLC22A4 | - Closed in the default model.
MAR02609 | L-carnitine [cytosol] + tetradecanoylcarnitine [mitochondria] => L-carnitine [mitochondria] + tetradecanoylcarnitine [cytosol] | several | - | SLC22A9 or SLC22A1 or SLC25A20 or SLC25A29 or SLC22A4 | - Closed in the default model.
MAR02668 | (9E)-octadecenoyl-CoA + L-carnitine => (9E)-octadecenoylcarnitine + CoA | mitochondria | 2.3.1.7 | CRAT or CPT2 | - Closed in the default model.
MAR02671 | (7Z)-octadecenoyl-CoA + L-carnitine => CoA + octadecenoylcarnitine(11) | mitochondria | 2.3.1.7 | CRAT or CPT2 | - Closed in the default model.
MAR02670 | L-carnitine [cytosol] + octadecenoylcarnitine(11) [mitochondria] => L-carnitine [mitochondria] + octadecenoylcarnitine(11) [cytosol] | several | - | SLC22A9 or SLC22A1 or SLC25A20 or SLC25A29 or SLC22A4 | - Closed in the default model.
MAR02673 | (6Z,9Z)-octadecadienoylcarnitine [cytosol] + L-carnitine [mitochondria] => (6Z,9Z)-octadecadienoylcarnitine [mitochondria] + L-carnitine [cytosol] | several | - | SLC22A9 or SLC22A1 or SLC25A20 or SLC25A29 or SLC22A4 | - Closed in the default model.
MAR02674 | (6Z,9Z)-octadecadienoyl-CoA + L-carnitine <=> (6Z,9Z)-octadecadienoylcarnitine + CoA | mitochondria | 2.3.1.7 | CRAT or CPT2 | -
MAR02624 | L-carnitine [cytosol] + pentadecanoylcarnitine [mitochondria] => L-carnitine [mitochondria] + pentadecanoylcarnitine [cytosol] | several | - | SLC22A9 or SLC22A1 or SLC25A20 or SLC25A29 or SLC22A4 | - Closed in the default model.
MAR02680 | CoA + eicosanoylcarnitine <=> eicosanoyl-CoA + L-carnitine | mitochondria | 2.3.1.7 | CRAT or CPT2 | -
MAR02682 | eicosenoylcarnitine(7) [mitochondria] + L-carnitine [cytosol] <=> eicosenoylcarnitine(7) [cytosol] + L-carnitine [mitochondria] | several | - | SLC22A9 or SLC22A1 or SLC25A20 or SLC25A29 or SLC22A4 | -
MAR02683 | (13Z)-eicosenoyl-CoA + L-carnitine <=> CoA + eicosenoylcarnitine(7) | mitochondria | 2.3.1.7 | CRAT or CPT2 | -
MAR02686 | (11Z)-eicosenoyl-CoA + L-carnitine => CoA + eicosenoylcarnitine(9) | mitochondria | 2.3.1.7 | CRAT or CPT2 | - Closed in the default model.
MAR02685 | eicosenoylcarnitine(9) [mitochondria] + L-carnitine [cytosol] => eicosenoylcarnitine(9) [cytosol] + L-carnitine [mitochondria] | several | - | SLC22A9 or SLC22A1 or SLC25A20 or SLC25A29 or SLC22A4 | - Closed in the default model.
MAR02689 | 9-eicosenoyl-CoA + L-carnitine => CoA + eicosenoylcarnitine(11) | mitochondria | 2.3.1.7 | CRAT or CPT2 | - Closed in the default model.
MAR02688 | eicosenoylcarnitine(11) [mitochondria] + L-carnitine [cytosol] => eicosenoylcarnitine(11) [cytosol] + L-carnitine [mitochondria] | several | - | SLC22A9 or SLC22A1 or SLC25A20 or SLC25A29 or SLC22A4 | - Closed in the default model.
MAR02691 | (8Z,11Z)-eicosadienoylcarnitine [cytosol] + L-carnitine [mitochondria] => (8Z,11Z)-eicosadienoylcarnitine [mitochondria] + L-carnitine [cytosol] | several | - | SLC22A9 or SLC22A1 or SLC25A20 or SLC25A29 or SLC22A4 | - Closed in the default model.
MAR02638 | L-carnitine [cytosol] + palmitoleoyl-carnitine [mitochondria] => L-carnitine [mitochondria] + palmitoleoyl-carnitine [cytosol] | several | - | SLC22A9 or SLC22A1 or SLC25A20 or SLC25A29 or SLC22A4 | 14598172, 18406340, 6361812, 8132483, 1735445, 1988962, 2351134, 2355017, 7892212 Closed in the default model.
MAR02692 | (8Z,11Z)-eicosadienoyl-CoA + L-carnitine => (8Z,11Z)-eicosadienoylcarnitine + CoA | mitochondria | 2.3.1.7 | CRAT or CPT2 | - Closed in the default model.
MAR02695 | (5Z,8Z,11Z)-eicosatrienoylcarnitine [cytosol] + L-carnitine [mitochondria] => (5Z,8Z,11Z)-eicosatrienoylcarnitine [mitochondria] + L-carnitine [cytosol] | several | - | SLC22A9 or SLC22A1 or SLC25A20 or SLC25A29 or SLC22A4 | - Closed in the default model.
MAR02644 | heptadecanoylcarnitine [mitochondria] + L-carnitine [cytosol] => heptadecanoylcarnitine [cytosol] + L-carnitine [mitochondria] | several | - | SLC22A9 or SLC22A1 or SLC25A20 or SLC25A29 or SLC22A4 | - Closed in the default model.
MAR02697 | (5Z,8Z,11Z)-eicosatrienoyl-CoA + L-carnitine => (5Z,8Z,11Z)-eicosatrienoylcarnitine + CoA | mitochondria | 2.3.1.7 | CRAT or CPT2 | - Closed in the default model.
MAR02700 | heneicosanoylcarnitine [mitochondria] + L-carnitine [cytosol] <=> heneicosanoylcarnitine [cytosol] + L-carnitine [mitochondria] | several | - | SLC22A9 or SLC22A1 or SLC25A20 or SLC25A29 or SLC22A4 | -
MAR02701 | CoA + heneicosanoylcarnitine <=> heneicosanoyl-CoA + L-carnitine | mitochondria | 2.3.1.7 | CRAT or CPT2 | -
MAR02703 | docosanoylcarnitine [mitochondria] + L-carnitine [cytosol] <=> docosanoylcarnitine [cytosol] + L-carnitine [mitochondria] | several | - | SLC22A9 or SLC22A1 or SLC25A20 or SLC25A29 or SLC22A4 | -
MAR02704 | CoA + docosanoylcarnitine <=> docosanoyl-CoA + L-carnitine | mitochondria | 2.3.1.7 | CRAT or CPT2 | -
MAR02706 | docosenoylcarnitine [mitochondria] + L-carnitine [cytosol] <=> docosenoylcarnitine [cytosol] + L-carnitine [mitochondria] | several | - | SLC22A9 or SLC22A1 or SLC25A20 or SLC25A29 or SLC22A4 | -
MAR02707 | (13Z)-docosenoyl-CoA + L-carnitine <=> CoA + docosenoylcarnitine | mitochondria | 2.3.1.7 | CRAT or CPT2 | -
MAR02710 | (11Z)-docosenoyl-CoA + L-carnitine => CoA + docosenoylcarnitine(11) | mitochondria | 2.3.1.7 | CRAT or CPT2 | - Closed in the default model.
MAR02709 | docosenoylcarnitine(11) [mitochondria] + L-carnitine [cytosol] => docosenoylcarnitine(11) [cytosol] + L-carnitine [mitochondria] | several | - | SLC22A9 or SLC22A1 or SLC25A20 or SLC25A29 or SLC22A4 | - Closed in the default model.
MAR02715 | (6Z,9Z,12Z,15Z)-octadecatetraenoylcarnitine [cytosol] + L-carnitine [mitochondria] => (6Z,9Z,12Z,15Z)-octadecatetraenoylcarnitine [mitochondria] + L-carnitine [cytosol] | several | - | SLC22A9 or SLC22A1 or SLC25A20 or SLC25A29 or SLC22A4 | - Closed in the default model.
MAR02716 | (6Z,9Z,12Z,15Z)-octadecatetraenoyl-CoA + L-carnitine <=> (6Z,9Z,12Z,15Z)-octadecatetraenoylcarnitine + CoA | mitochondria | 2.3.1.7 | CRAT or CPT2 | -
MAR02661 | L-carnitine [cytosol] + octadecenoylcarnitine(7) [mitochondria] => L-carnitine [mitochondria] + octadecenoylcarnitine(7) [cytosol] | several | - | SLC22A9 or SLC22A1 or SLC25A20 or SLC25A29 or SLC22A4 | - Closed in the default model.
MAR02718 | (8Z,11Z,14Z,17Z)-eicosatetraenoylcarnitine [cytosol] + L-carnitine [mitochondria] => (8Z,11Z,14Z,17Z)-eicosatetraenoylcarnitine [mitochondria] + L-carnitine [cytosol] | several | - | SLC22A9 or SLC22A1 or SLC25A20 or SLC25A29 or SLC22A4 | - Closed in the default model.
MAR02719 | (8Z,11Z,14Z,17Z)-eicosatetraenoyl-CoA + L-carnitine <=> (8Z,11Z,14Z,17Z)-eicosatetraenoylcarnitine + CoA | mitochondria | 2.3.1.7 | CRAT or CPT2 | -
MAR02664 | L-carnitine [cytosol] + L-oleoylcarnitine [mitochondria] => L-carnitine [mitochondria] + L-oleoylcarnitine [cytosol] | several | - | SLC22A9 or SLC22A1 or SLC25A20 or SLC25A29 or SLC22A4 | 14598172, 18406340, 6361812, 8132483, 1735445, 1988962, 2351134, 2355017, 7892212 Closed in the default model.
MAR02722 | (5Z,8Z,11Z,14Z,17Z)-eicosapentaenoylcarnitine [cytosol] + L-carnitine [mitochondria] <=> (5Z,8Z,11Z,14Z,17Z)-eicosapentaenoylcarnitine [mitochondria] + L-carnitine [cytosol] | several | - | SLC22A9 or SLC22A1 or SLC25A20 or SLC25A29 or SLC22A4 | -
MAR02676 | L-carnitine [cytosol] + nonadecanoylcarnitine [mitochondria] => L-carnitine [mitochondria] + nonadecanoylcarnitine [cytosol] | several | - | SLC22A9 or SLC22A1 or SLC25A20 or SLC25A29 or SLC22A4 | - Closed in the default model.
MAR02724 | (5Z,8Z,11Z,14Z,17Z)-eicosapentaenoyl-CoA + L-carnitine => (5Z,8Z,11Z,14Z,17Z)-eicosapentaenoylcarnitine + CoA | mitochondria | 2.3.1.7 | CRAT or CPT2 | - Closed in the default model.
MAR02727 | (7Z,10Z,13Z,16Z,19Z)-docosapentaenoylcarnitine [cytosol] + L-carnitine [mitochondria] <=> (7Z,10Z,13Z,16Z,19Z)-docosapentaenoylcarnitine [mitochondria] + L-carnitine [cytosol] | several | - | SLC22A9 or SLC22A1 or SLC25A20 or SLC25A29 or SLC22A4 | -
MAR02679 | eicosanoylcarnitine [mitochondria] + L-carnitine [cytosol] => eicosanoylcarnitine [cytosol] + L-carnitine [mitochondria] | several | - | SLC22A9 or SLC22A1 or SLC25A20 or SLC25A29 or SLC22A4 | - Closed in the default model.
MAR02729 | (7Z,10Z,13Z,16Z,19Z)-docosapentaenoyl-CoA + L-carnitine => (7Z,10Z,13Z,16Z,19Z)-docosapentaenoylcarnitine + CoA | mitochondria | 2.3.1.7 | CRAT or CPT2 | - Closed in the default model.
MAR02731 | docosahexaenoylcarnitine [mitochondria] + L-carnitine [cytosol] <=> docosahexaenoylcarnitine [cytosol] + L-carnitine [mitochondria] | several | - | SLC22A9 or SLC22A1 or SLC25A20 or SLC25A29 or SLC22A4 | -
MAR02732 | (4Z,7Z,10Z,13Z,16Z,19Z)-docosahexaenoyl-CoA + L-carnitine <=> CoA + docosahexaenoylcarnitine | mitochondria | 2.3.1.7 | CRAT or CPT2 | -
MAR02734 | (11Z,14Z,17Z)-eicosatrienoylcarnitine [cytosol] + L-carnitine [mitochondria] => (11Z,14Z,17Z)-eicosatrienoylcarnitine [mitochondria] + L-carnitine [cytosol] | several | - | SLC22A9 or SLC22A1 or SLC25A20 or SLC25A29 or SLC22A4 | - Closed in the default model.
MAR02712 | L-carnitine [cytosol] + octadecatrienoylcarnitine [mitochondria] => L-carnitine [mitochondria] + octadecatrienoylcarnitine [cytosol] | several | - | SLC22A9 or SLC22A1 or SLC25A20 or SLC25A29 or SLC22A4 | - Closed in the default model.
MAR02735 | (11Z,14Z,17Z)-eicosatrienoyl-CoA + L-carnitine => (11Z,14Z,17Z)-eicosatrienoylcarnitine + CoA | mitochondria | 2.3.1.7 | CRAT or CPT2 | - Closed in the default model.
MAR02737 | 13,16,19-docosatrienoylcarnitine [cytosol] + L-carnitine [mitochondria] => 13,16,19-docosatrienoylcarnitine [mitochondria] + L-carnitine [cytosol] | several | - | SLC22A9 or SLC22A1 or SLC25A20 or SLC25A29 or SLC22A4 | - Closed in the default model.
MAR02744 | L-carnitine [cytosol] + linoleic-carnitine [mitochondria] => L-carnitine [mitochondria] + linoleic-carnitine [cytosol] | several | - | SLC22A9 or SLC22A1 or SLC25A20 or SLC25A29 or SLC22A4 | - Closed in the default model.
MAR02738 | 13,16,19-docosatrienoyl-CoA + L-carnitine => 13,16,19-docosatrienoylcarnitine + CoA | mitochondria | 2.3.1.7 | CRAT or CPT2 | - Closed in the default model.
MAR02740 | 10,13,16,19-docosatetraenoylcarnitine [cytosol] + L-carnitine [mitochondria] => 10,13,16,19-docosatetraenoylcarnitine [mitochondria] + L-carnitine [cytosol] | several | - | SLC22A9 or SLC22A1 or SLC25A20 or SLC25A29 or SLC22A4 | - Closed in the default model.
MAR02748 | gamma-linolenoylcarnitine [mitochondria] + L-carnitine [cytosol] => gamma-linolenoylcarnitine [cytosol] + L-carnitine [mitochondria] | several | - | SLC22A9 or SLC22A1 or SLC25A20 or SLC25A29 or SLC22A4 | - Closed in the default model.
MAR02741 | 10,13,16,19-docosatetraenoyl-CoA + L-carnitine => 10,13,16,19-docosatetraenoylcarnitine + CoA | mitochondria | 2.3.1.7 | CRAT or CPT2 | - Closed in the default model.
MAR02750 | CoA + gamma-linolenoylcarnitine <=> gamma-linolenoyl-CoA + L-carnitine | mitochondria | 2.3.1.7 | CRAT or CPT2 | -
MAR02754 | CoA + eicosatrienoylcarnitine <=> dihomo-gamma-linolenoyl-CoA + L-carnitine | mitochondria | 2.3.1.7 | CRAT or CPT2 | -
MAR02757 | arachidonyl-carnitine [mitochondria] + L-carnitine [cytosol] <=> arachidonyl-carnitine [cytosol] + L-carnitine [mitochondria] | several | - | SLC22A9 or SLC22A1 or SLC25A20 or SLC25A29 or SLC22A4 | -
MAR02761 | (7Z,10Z,13Z,16Z)-docosatetraenoyl-CoA + L-carnitine <=> CoA + ocosatetraenoylcarnitine | mitochondria | 2.3.1.7 | CRAT or CPT2 | -
MAR02760 | L-carnitine [cytosol] + ocosatetraenoylcarnitine [mitochondria] => L-carnitine [mitochondria] + ocosatetraenoylcarnitine [cytosol] | several | - | SLC22A9 or SLC22A1 or SLC25A20 or SLC25A29 or SLC22A4 | - Closed in the default model.
MAR02764 | (4Z,7Z,10Z,13Z,16Z)-docosapentaenoylcarnitine [cytosol] + L-carnitine [mitochondria] => (4Z,7Z,10Z,13Z,16Z)-docosapentaenoylcarnitine [mitochondria] + L-carnitine [cytosol] | several | - | SLC22A9 or SLC22A1 or SLC25A20 or SLC25A29 or SLC22A4 | - Closed in the default model.
MAR02766 | (4Z,7Z,10Z,13Z,16Z)-docosapentaenoyl-CoA + L-carnitine <=> (4Z,7Z,10Z,13Z,16Z)-docosapentaenoylcarnitine + CoA | mitochondria | 2.3.1.7 | CRAT or CPT2 | -
MAR02753 | eicosatrienoylcarnitine [mitochondria] + L-carnitine [cytosol] => eicosatrienoylcarnitine [cytosol] + L-carnitine [mitochondria] | several | - | SLC22A9 or SLC22A1 or SLC25A20 or SLC25A29 or SLC22A4 | - Closed in the default model.
MAR02770 | (11Z,14Z)-eicosadienoyl-CoA + L-carnitine => CoA + eicosadienoylcarnitine | mitochondria | 2.3.1.7 | CRAT or CPT2 | - Closed in the default model.
MAR02769 | eicosadienoylcarnitine [mitochondria] + L-carnitine [cytosol] => eicosadienoylcarnitine [cytosol] + L-carnitine [mitochondria] | several | - | SLC22A9 or SLC22A1 or SLC25A20 or SLC25A29 or SLC22A4 | - Closed in the default model.
MAR02772 | (13Z,16Z)-docosadienoylcarnitine [cytosol] + L-carnitine [mitochondria] => (13Z,16Z)-docosadienoylcarnitine [mitochondria] + L-carnitine [cytosol] | several | - | SLC22A9 or SLC22A1 or SLC25A20 or SLC25A29 or SLC22A4 | - Closed in the default model.
MAR03520 | 4,8-dimethylnonanoylcarnitine [cytosol] + L-carnitine [mitochondria] <=> 4,8-dimethylnonanoylcarnitine [mitochondria] + L-carnitine [cytosol] | several | - | - | -
MAR03519 | 4(R),8-dimethyl-nonanoyl-CoA + L-carnitine <=> 4,8-dimethylnonanoylcarnitine + CoA | mitochondria | - | - | -
MAR02773 | (13Z,16Z)-docosadienoyl-CoA + L-carnitine => (13Z,16Z)-docosadienoylcarnitine + CoA + H+ | mitochondria | 2.3.1.7 | CRAT or CPT2 | - Closed in the default model.
MAR02775 | 10,13,16-docosatrienoylcarnitine [cytosol] + L-carnitine [mitochondria] => 10,13,16-docosatrienoylcarnitine [mitochondria] + L-carnitine [cytosol] | several | - | SLC22A9 or SLC22A1 or SLC25A20 or SLC25A29 or SLC22A4 | - Closed in the default model.
MAR02776 | 10,13,16-docosatrienoyl-CoA + L-carnitine => 10,13,16-docosatrienoylcarnitine + CoA | mitochondria | 2.3.1.7 | CRAT or CPT2 | - Closed in the default model.
MAR08417 | 2(S),6-dimethyl-heptanoyl-CoA + L-carnitine => 2,6-dimethylheptanoyl-carnitine + CoA | mitochondria | - | - | - Closed in the default model.
MAR08418 | 2,6-dimethylheptanoyl-carnitine [cytosol] + L-carnitine [mitochondria] => 2,6-dimethylheptanoyl-carnitine [mitochondria] + L-carnitine [cytosol] | several | - | - | - Closed in the default model.
MAR02601 | CoA + malonyl-carnitin => L-carnitine + malonyl-CoA | mitochondria | 2.3.1.7 | CRAT or CPT2 | 1735445, 1988962, 2355017, 6361812, 7892212 Closed in the default model.
MAR02593 | CoA + O-acetylcarnitine => acetyl-CoA + L-carnitine | mitochondria | 2.3.1.7 | CRAT or CPT2 | 14598172, 2351134, 6361812, 8132483 Closed in the default model.
MAR02604 | CoA + dodecanoylcarnitine => lauroyl-CoA + L-carnitine | mitochondria | 2.3.1.7 | CRAT or CPT2 | - Closed in the default model.
MAR02607 | CoA + tridecanoylcarnitine => L-carnitine + tridecanoyl-CoA | mitochondria | 2.3.1.7 | CRAT or CPT2 | - Closed in the default model.
MAR02610 | CoA + tetradecanoylcarnitine => L-carnitine + myristoyl-CoA | mitochondria | 2.3.1.7 | CRAT or CPT2 | - Closed in the default model.
MAR02630 | CoA + L-palmitoylcarnitine => L-carnitine + palmitoyl-CoA | mitochondria | 2.3.1.7 | CRAT or CPT2 | 1735445, 1988962, 2355017, 6361812, 7892212, 7711730 Closed in the default model.
MAR02656 | CoA + stearoylcarnitine => L-carnitine + stearoyl-CoA | mitochondria | 2.3.1.7 | CRAT or CPT2 | - Closed in the default model.
MAR02662 | CoA + octadecenoylcarnitine(7) => cis-vaccenoyl-CoA + L-carnitine | mitochondria | 2.3.1.7 | CRAT or CPT2 | - Closed in the default model.
MAR02665 | CoA + L-oleoylcarnitine => L-carnitine + oleoyl-CoA | mitochondria | 2.3.1.7 | CRAT or CPT2 | 1735445, 1988962, 2355017, 6361812, 7892212 Closed in the default model.
MAR02677 | CoA + nonadecanoylcarnitine => L-carnitine + nonadecanoyl-CoA | mitochondria | 2.3.1.7 | CRAT or CPT2 | - Closed in the default model.
MAR02713 | CoA + octadecatrienoylcarnitine => L-carnitine + linolenoyl-CoA | mitochondria | 2.3.1.7 | CRAT or CPT2 | - Closed in the default model.
MAR02745 | CoA + linoleic-carnitine => L-carnitine + linoleoyl-CoA | mitochondria | 2.3.1.7 | CRAT or CPT2 | -
MAR02758 | arachidonyl-carnitine + CoA => arachidonyl-CoA + L-carnitine | mitochondria | 2.3.1.7 | CRAT or CPT2 | - Closed in the default model.

Genes: SLC25A20, CRAT, CPT2, CROT, SLC25A29, SLC22A9, SLC22A1, SLC22A4

Subsystem: Carnitine shuttle (mitochondrial)